Oxidative Phosphorylation in an organism or community that the file does not name
Subsystem of test (bgruening/galaxytools), a genome-scale metabolic model of an organism or community that the file does not name. It holds 8 reactions and 3 genes.
The model file names no subsystems; reactions are grouped by the subsystem or pathway that their identifiers have in BiGG, VMH, KEGG or MetaCyc, so a group may be only a fragment of its pathway.

reaction | equation | compartment | EC | gene rule | PMID
ATPS4rpp: ATP synthase (four protons for one ATP) (periplasm) | ADP [cytosol] + 4 H+ [periplasm] + Phosphate [cytosol] <-> ATP [cytosol] + H2O [cytosol] + 3 H+ [cytosol] | several | 3.6.3.14 | AAC76762_2 | -
CA2abc: Calcium transport via ABC system | ATP [cytosol] + Calcium [extracellular space] + H2O [cytosol] -> ADP [cytosol] + Calcium [cytosol] + H+ [cytosol] + Phosphate [cytosol] | several | 3.6.3.8 | - | -
CYTBD: Cytochrome oxidase bd (ubiquinol-8: 2 protons) | 2 H+ [cytosol] + 0.5 O2 [cytosol] + Ubiquinol-8 [cytosol] -> H2O [cytosol] + 2 H+ [extracellular space] + Ubiquinone-8 [cytosol] | several | - | - | -
LDH_D2: D-lactate dehydrogenase | D-Lactate + Ubiquinone-8 -> Pyruvate + Ubiquinol-8 | cytosol | - | - | -
L_LACD3: L-Lactate dehydrogenase (menaquinone) | L-Lactate + Menaquinone 8 -> Menaquinol 8 + Pyruvate | cytosol | 1.1.2.3 | - | -
NADH16pp: NADH dehydrogenase (ubiquinone-8 & 3 protons) (periplasm) | 4 H+ [cytosol] + NADH [cytosol] + Ubiquinone-8 [cytosol] -> 3 H+ [periplasm] + NAD+ [cytosol] + Ubiquinol-8 [cytosol] | several | 1.6.5.3 | - | -
SUCDi: Succinate dehydrogenase (irreversible) | Ubiquinone-8 + Succinate -> Fumarate + Ubiquinol-8 | cytosol | - | AAC73816_1 or (AAC73815_1 and AAC73816_1) | -
TTONR2pp: Trithionate Reductase | Ubiquinol-8 [cytosol] + Trithionate [extracellular space] -> 4 H+ [cytosol] + Ubiquinone-8 [cytosol] + Sulfite [extracellular space] + Thiosulfate [extracellular space] | several | - | - | -

Genes: AAC76762_2, AAC73816_1, AAC73815_1